Path2Models BMID000000140692: Nitrogen metabolism
Organism: Ignicoccus hospitalis (strain KIN4/I / DSM 18386 / JCM 14125)
13 reactions and 11 genes.
The model assigns no subsystems; reactions are grouped by the KEGG pathway of their KEGG reaction, so a group may be only a fragment of its pathway. Arrows are two-way because the pipeline did not curate directions.

1. L-Glutamate:ammonia ligase (ADP-forming) (MNXR32767_i), EC 6.3.1.2
   H(+) + L-glutamine zwitterion + ADP + phosphate <=> NH4(+) + ATP + L-glutamate  (intracellular)
   Genes: glnA or MetaCyc_GHYN_1263_MONOMER

2. L-glutamate:NAD+ oxidoreductase (transaminating) (MNXR31608_i), EC 1.4.1.14
   H(+) + NADH(2-) + 2-oxoglutarate + L-glutamine zwitterion <=> NAD(+) + 2 L-glutamate  (intracellular)
   Genes: IGNI_RS02100 or asnB

3. L-Glutamate:NADP+ oxidoreductase (transaminating) (MNXR31609_i), EC 1.4.1.13
   H(+) + 2-oxoglutarate + L-glutamine zwitterion + NADPH <=> NADP(+) + 2 L-glutamate  (intracellular)
   Genes: IGNI_RS02100 or asnB or MetaCyc_GHYN_421_MONOMER

4. L-glutamate:NAD+ oxidoreductase (deaminating) (MNXR32818_i), EC 1.4.1.2, 1.4.1.3, 1.4.1.4
   H2O + NAD(+) + L-glutamate <=> H(+) + NADH(2-) + NH4(+) + 2-oxoglutarate  (intracellular)
   Genes: IGNI_RS02100

5. L-Glutamate:NADP+ oxidoreductase (deaminating) (MNXR33333_i), EC 1.4.1.13, 1.4.1.2, 1.4.1.3, 1.4.1.4
   H2O + NADP(+) + L-glutamate <=> H(+) + NH4(+) + 2-oxoglutarate + NADPH  (intracellular)
   Genes: IGNI_RS02100 or MetaCyc_GHYN_421_MONOMER

6. L-glutamate:ferredoxin oxidoreductase (transaminating) (MNXR35431_i), EC 1.4.7.1
   2 H(+) + 2 reduced ferredoxin + 2-oxoglutarate + L-glutamine zwitterion <=> 2 oxidized ferredoxin + 2 L-glutamate  (intracellular)
   Genes: MetaCyc_GHYN_422_MONOMER

7. nitrite:ferredoxin oxidoreductase (MNXR7602_i), EC 1.7.7.2
   nitrite + 2 oxidized ferredoxin + H2O <=> 2 reduced ferredoxin + nitrate  (intracellular)
   Genes: MetaCyc_GHYN_1422_MONOMER or MetaCyc_GHYN_1425_MONOMER

8. nitrite:NADP+ oxidoreductase (MNXR6576_i), EC 1.7.1.1, 1.7.1.2, 1.7.1.3
   H(+) + nitrate + NADPH <=> nitrite + H2O + NADP(+)  (intracellular)
   Genes: MetaCyc_GHYN_1422_MONOMER or MetaCyc_GHYN_1425_MONOMER

9. nitrite:acceptor oxidoreductase (MNXR56726_i), EC 1.7.99.4
   nitrite + H2O + an oxidized electron acceptor <=> nitrate + AH2  (intracellular)
   Genes: MetaCyc_GHYN_1422_MONOMER or MetaCyc_GHYN_1425_MONOMER

10. nitrite:NAD+ oxidoreductase (MNXR10236_i), EC 1.17.3.2, 1.7.1.1, 1.7.1.2
   H(+) + NADH(2-) + nitrate <=> nitrite + H2O + NAD(+)  (intracellular)

11. ammonia:NAD+ oxidoreductase (MNXR7368_i), EC 1.7.1.10, 1.7.99.1
   2 H(+) + NADH(2-) + hydroxylamine <=> NH4(+) + H2O + NAD(+)  (intracellular)
   Genes: MetaCyc_GHYN_987_MONOMER

12. Nitrile aminohydrolase (MNXR14622_i), EC 3.5.5.1, 3.5.5.2, 3.5.5.5, 3.5.5.7
   2 H2O + a nitrile <=> NH4(+) + fatty acid anion  (intracellular)
   Genes: MetaCyc_GHYN_883_MONOMER

13. Carbon-dioxide:ammonia ligase (ADP-forming,carbamate-phosphorylating) (MNXR6370_i), EC 6.3.4.16
   3 H(+) + carbamoyl phosphate(2-) + 2 ADP + phosphate <=> CO(2) + NH4(+) + H2O + 2 ATP  (intracellular)
   Genes: MetaCyc_GHYN_1447_MONOMER

Genes: glnA, MetaCyc_GHYN_1263_MONOMER, IGNI_RS02100, asnB, MetaCyc_GHYN_421_MONOMER, MetaCyc_GHYN_987_MONOMER, MetaCyc_GHYN_883_MONOMER, MetaCyc_GHYN_1447_MONOMER, MetaCyc_GHYN_1422_MONOMER, MetaCyc_GHYN_1425_MONOMER, MetaCyc_GHYN_422_MONOMER